Path2Models BMID000000141348: Biotin metabolism
Organism: Stenotrophomonas maltophilia (strain K279a)
16 reactions and 23 genes.
The model assigns no subsystems; reactions are grouped by the KEGG pathway of their KEGG reaction, so a group may be only a fragment of its pathway. Arrows are two-way because the pipeline did not curate directions.

1. Biotinyl-5'-AMP:apo-[carboxylase] ligase (AMP-forming) (MNXR48741_i), EC 6.3.4.10, 6.3.4.11, 6.3.4.15, 6.3.4.9
   H(+) + AMP + Holo-[carboxylase] <-> biotinyl-5'-AMP + Apo-[carboxylase]  (intracellular)
   Genes: Smlt0282

2. biotin:CoA ligase (AMP-forming) (MNXR934_i), EC 6.2.1.11, 6.3.4.10, 6.3.4.11, 6.3.4.15, 6.3.4.9
   H(+) + ATP + biotin <-> diphosphate(3-) + biotinyl-5'-AMP  (intracellular)
   Genes: Smlt0282

3. 6-Carboxyhyxanoate:CoA ligase (AMP-forming) (MNXR1141_i), EC 6.2.1.14
   diphosphate(3-) + AMP + pimeloyl-CoA(5-) <-> CoA + pimelate(2-) + ATP  (intracellular)
   Genes: MetaCyc_GJE8_4302_MONOMER

4. 7,8-Diaminononanoate:carbon-dioxide cyclo-ligase (MNXR1455_i), EC 6.3.3.3
   3 H(+) + dethiobiotin(1-) + ADP + phosphate <-> 7,8-diaminononanoate cation + CO(2) + ATP  (intracellular)
   Genes: Smlt0589 or MetaCyc_GJE8_570_MONOMER

5. 6-Carboxyhexanoyl-CoA:L-alanine C-carboxyhexanoyltransferase (decarboxylating) (MNXR733_i), EC 2.3.1.47
   H(+) + L-alanine zwitterion + pimeloyl-CoA(5-) <-> 8-amino-7-oxononanoic acid zwitterion + CoA + CO(2)  (intracellular)
   Genes: Smlt4460 or MetaCyc_GJE8_4302_MONOMER

6. S-Adenosyl-L-methionine:8-amino-7-oxononanoate aminotransferase (MNXR700_i), EC 2.6.1.62
   8-amino-7-oxononanoic acid zwitterion + S-adenosyl-L-methionine <-> 7,8-diaminononanoate cation + S-adenosyl-4-methylthio-2-oxobutanoate  (intracellular)
   Genes: Smlt3666 or MetaCyc_GJE8_3547_MONOMER

7. RXN-11484.c (MNXR61376_i), EC 2.3.1.47
   8-amino-7-oxononanoic acid zwitterion + CO(2) + holo-[acyl-carrier protein] <-> Pimelyl-[acyl-carrier protein] + L-alanine zwitterion  (intracellular)
   Genes: Smlt4460

8. pimelyl-[acyl-carrier protein] methyl ester hydrolase (MNXR9407_i), EC 3.1.1.85
   Pimelyl-[acyl-carrier protein] + methanol <-> Pimelyl-[acyl-carrier protein] methyl ester + H2O  (intracellular)
   Genes: Smlt4461

9. glutaryl-[acp]-methyl-ester:malonyl-[acyl-carrier protein] C-acyltransferase (decarboxylating) (MNXR61371_i), EC 2.3.1.179, 2.3.1.41
   CO(2) + holo-[acyl-carrier protein] + 3-Ketopimeloyl-[acp] methyl ester <-> carboxyacetyl-[acyl-carrier protein] + Glutaryl-[acp] methyl ester  (intracellular)
   Genes: Smlt0576 or Smlt4559 or Smlt1031 or Smlt4556

10. S-adenosyl-L-methionine:malonyl-CoA O-methyltransferase (MNXR61181_i), EC 2.1.1.197
   H(+) + S-adenosyl-L-homocysteine + Malonyl-[acp] methyl ester <-> S-adenosyl-L-methionine + carboxyacetyl-[acyl-carrier protein]  (intracellular)
   Genes: Smlt4463

11. dethiobiotin:sulfur sulfurtransferase (MNXR59220_i), EC 2.8.1.6
   2 H(+) + dethiobiotin(1-) + 2 S-adenosyl-L-methionine + 2 e(-) + a sulfur acceptor <-> biotin + 2 5'-deoxyadenosine + 2 L-methionine zwitterion  (intracellular)
   Genes: Smlt4459

12. malonyl-[acyl-carrier protein]-methyl-ester:malonyl-[acyl-carrier protein] C-acyltransferase (MNXR61367_i), EC 2.3.1.179, 2.3.1.41
   CO(2) + holo-[acyl-carrier protein] + 3-Ketoglutaryl-[acp] methyl ester <-> carboxyacetyl-[acyl-carrier protein] + Malonyl-[acp] methyl ester  (intracellular)
   Genes: Smlt0576 or Smlt4559 or Smlt1031 or Smlt4556

13. 3-hydroxyglutaryl-[acp]-methyl-ester:NADP+ oxidoreductase (MNXR61368_i), EC 1.1.1.100
   H(+) + NADPH + 3-Ketoglutaryl-[acp] methyl ester <-> NADP(+) + 3-Hydroxyglutaryl-[acp] methyl ester  (intracellular)
   Genes: Smlt1029 or Smlt2131 or Smlt2216 or Smlt2604 or Smlt2696 or Smlt3653 or Smlt4462 or Smlt4557

14. 3-hydroxyglutaryl-[acp]-methyl-ester hydro-lyase (MNXR61369_i), EC 4.2.1.59
   H2O + Enoylglutaryl-[acp] methyl ester <-> 3-Hydroxyglutaryl-[acp] methyl ester  (intracellular)
   Genes: Smlt1496

15. 3-hydroxypimeloyl-[acp]-methyl-ester:NADP+ oxidoreductase (MNXR61372_i), EC 1.1.1.100
   H(+) + NADPH + 3-Ketopimeloyl-[acp] methyl ester <-> NADP(+) + 3-Hydroxypimeloyl-[acp] methyl ester  (intracellular)
   Genes: Smlt1029 or Smlt2131 or Smlt2216 or Smlt2604 or Smlt2696 or Smlt3653 or Smlt4462 or Smlt4557

16. 3-hydroxypimeloyl-[acp]-methyl-ester hydro-lyase (MNXR61373_i), EC 4.2.1.59
   H2O + Enoylpimeloyl-[acp] methyl ester <-> 3-Hydroxypimeloyl-[acp] methyl ester  (intracellular)
   Genes: Smlt1496

Genes: Smlt0282, Smlt4459, Smlt0589, MetaCyc_GJE8_570_MONOMER, Smlt3666, MetaCyc_GJE8_3547_MONOMER, Smlt4460, MetaCyc_GJE8_4302_MONOMER, Smlt4461, Smlt4463, Smlt1029, Smlt2131, Smlt2216, Smlt2604, Smlt2696, Smlt3653, Smlt4462, Smlt4557, Smlt1496, Smlt0576, Smlt4559, Smlt1031, Smlt4556